TBhypo680_SEED_model (joshamilton/Hamilton_acI_2017): Fatty acid biosynthesis
Organism: an organism or community that the file does not name
18 reactions and 6 genes.
The model file names no subsystems; reactions are grouped by the subsystem or pathway that their identifiers have in BiGG, VMH, KEGG or MetaCyc, so a group may be only a fragment of its pathway.

1. (3R)-3-Hydroxyoctanoyl-[acyl-carrier-protein]:NADP+ oxidoreductase (rxn05341_c0), EC 2.3.1.86
   (R)-3-Hydroxyoctanoyl-[acyl-carrier protein] + NADP <=> H+ + 3-oxooctanoyl-acp + NADPH  (cytosol_0)
   Genes: TBhypo680_CDS_2514 or TBhypo680_CDS_2286

2. (3R)-3-Hydroxytetradecanoyl-[acyl-carrier-protein]:NADP+ (rxn05342_c0), EC 2.3.1.86
   HMA + NADP <=> H+ + 3-oxotetradecanoyl-acp + NADPH  (cytosol_0)
   Genes: TBhypo680_CDS_2514 or TBhypo680_CDS_2286

3. hexadecanoyl-ACP:[acyl-carrier-protein] transferase (rxn05458_c0), EC 2.3.1.2
   hexadecanoyl-acp + CoA <=> Palmitoyl-CoA + ACP  (cytosol_0)
   Genes: TBhypo680_CDS_1851

4. malonyl-ACP:[acyl-carrier-protein] transferase (rxn05465_c0), EC 2.3.1.39
   ACP + Malonyl-CoA <=> Malonyl-acyl-carrierprotein- + CoA  (cytosol_0)
   Genes: TBhypo680_CDS_1851

5. butyryl-[acyl-carrier protein]:malonyl-[acyl-carrier-protein] (rxn05346_c0), EC 2.3.1.86
   Butyryl-ACP + H+ + Malonyl-acyl-carrierprotein- => ACP + CO2 + 3-Oxohexanoyl-[acp]  (cytosol_0)
   Genes: TBhypo680_CDS_1850 and TBhypo680_CDS_1848

6. (3R)-3-Hydroxyhexanoyl-[acyl-carrier-protein]:NADP+ oxidoreductase (rxn05337_c0), EC 2.3.1.86
   NADP + D-3-Hydroxyhexanoyl-[acp] <=> H+ + 3-Oxohexanoyl-[acp] + NADPH  (cytosol_0)
   Genes: TBhypo680_CDS_2514 or TBhypo680_CDS_2286

7. acetyl-CoA:[acyl-carrier-protein] S-acetyltransferase (rxn05349_c0), EC 2.3.1.86
   ACP + Acetyl-CoA <=> CoA + Acetyl-ACP  (cytosol_0)
   Genes: TBhypo680_CDS_1850 and TBhypo680_CDS_1848

8. Acyl-[acyl-carrier-protein]:malonyl-[acyl-carrier-protein] (rxn05347_c0), EC 2.3.1.86
   H+ + Malonyl-acyl-carrierprotein- + Acetyl-ACP => ACP + CO2 + Acetoacetyl-ACP  (cytosol_0)
   Genes: TBhypo680_CDS_1850 and TBhypo680_CDS_1848

9. (3R)-3-Hydroxybutanoyl-[acyl-carrier protein]:NADP+ oxidoreductase (rxn05339_c0), EC 2.3.1.86
   NADP + (R)-3-Hydroxybutanoyl-[acyl-carrier protein] <=> H+ + Acetoacetyl-ACP + NADPH  (cytosol_0)
   Genes: TBhypo680_CDS_2514 or TBhypo680_CDS_2286

10. hexanoyl-[acyl-carrier protein]:malonyl-[acyl-carrier-protein] (rxn05350_c0), EC 2.3.1.86
   H+ + Hexanoyl-ACP + Malonyl-acyl-carrierprotein- => ACP + CO2 + 3-oxooctanoyl-acp  (cytosol_0)
   Genes: TBhypo680_CDS_1850 and TBhypo680_CDS_1848

11. dodecanoyl-[acyl-carrier-protein]:malonyl-[acyl-carrier-protein] (rxn05345_c0), EC 2.3.1.86
   H+ + Malonyl-acyl-carrierprotein- + Dodecanoyl-ACP => ACP + CO2 + 3-oxotetradecanoyl-acp  (cytosol_0)
   Genes: TBhypo680_CDS_1850 and TBhypo680_CDS_1848

12. Decanoyl-[acyl-carrier protein]:malonyl-[acyl-carrier-protein] (rxn05348_c0), EC 2.3.1.86
   Decanoyl-ACP + H+ + Malonyl-acyl-carrierprotein- => 3-oxododecanoyl-acp + ACP + CO2  (cytosol_0)
   Genes: TBhypo680_CDS_1850 and TBhypo680_CDS_1848

13. (3R)-3-Hydroxydodecanoyl-[acyl-carrier-protein]:NADP+ oxidoreductase (rxn05340_c0), EC 2.3.1.86
   NADP + D-3-Hydroxydodecanoyl-[acp] <=> 3-oxododecanoyl-acp + H+ + NADPH  (cytosol_0)
   Genes: TBhypo680_CDS_2514 or TBhypo680_CDS_2286

14. Tetradecanoyl-[acyl-carrier protein]:malonyl-[acyl-carrier-protein] (rxn05344_c0), EC 2.3.1.86
   H+ + Malonyl-acyl-carrierprotein- + Myristoyl-ACP => ACP + 3-oxohexadecanoyl-acp + CO2  (cytosol_0)
   Genes: TBhypo680_CDS_1850 and TBhypo680_CDS_1848

15. (3R)-3-Hydroxypalmitoyl-[acyl-carrier-protein]:NADP+ oxidoreductase (rxn05336_c0), EC 2.3.1.86
   R-3-hydroxypalmitoyl-acyl-carrierprotein- + NADP <=> 3-oxohexadecanoyl-acp + H+ + NADPH  (cytosol_0)
   Genes: TBhypo680_CDS_2514 or TBhypo680_CDS_2286

16. Octanoyl-[acyl-carrier protein]:malonyl-[acyl-carrier-protein] (rxn05343_c0), EC 2.3.1.86
   H+ + Malonyl-acyl-carrierprotein- + Octanoyl-ACP => ACP + CO2 + 3-oxodecanoyl-acp  (cytosol_0)
   Genes: TBhypo680_CDS_1850 and TBhypo680_CDS_1848

17. (3R)-3-Hydroxydecanoyl-[acyl-carrier-protein]:NADP+ oxidoreductase (rxn05338_c0), EC 2.3.1.86
   (R)-3-Hydroxydecanoyl-[acyl-carrier protein] + NADP <=> H+ + 3-oxodecanoyl-acp + NADPH  (cytosol_0)
   Genes: TBhypo680_CDS_2514 or TBhypo680_CDS_2286

18. Palmitate:CoA ligase (AMP-forming) (rxn00947_c0), EC 6.2.1.3
   H+ + ATP + Palmitate + CoA => Palmitoyl-CoA + AMP + PPi  (cytosol_0)
   Genes: TBhypo680_CDS_2569

Genes: TBhypo680_CDS_2514, TBhypo680_CDS_2286, TBhypo680_CDS_1850, TBhypo680_CDS_1848, TBhypo680_CDS_1851, TBhypo680_CDS_2569